# Biosynthesis of various antibiotics - Paenibacillus polymyxa M1
KEGG pathway ppo00998
Organism: Paenibacillus polymyxa M1 (Prokaryotes > Bacteria > Bacilli > Paenibacillus)
Derived from the reference map by orthology, which does not show that the pathway is active here.
Class: Metabolism > Biosynthesis of other secondary metabolites

## Reactions
- Anthraniloyl-CoA => 2-Methylquinolin-4-ol. Anthraniloyl-CoA + 2 Malonyl-CoA <=> 2-Methylquinolin-4-ol + 3 CO2 + 3 CoA (R12049, EC 2.3.1.-). Catalysed by acyl carrier protein: acpA (PPM_1848).
- Kanosamine 6-phosphate => Kanosamine. Kanosamine 6-phosphate + H2O <=> Kanosamine + Orthophosphate (R10547, EC 3.1.3.92). Catalysed by kanosamine-6-phosphate phosphatase: yhjK (PPM_0954).
